Organism: Homo sapiens
Category: Metabolic

Summary
A triglyceride (TG, triacylglycerol, TAG, or triacylglyceride) is an ester derived from glycerol and three fatty acids. Triglycerides are the main constituents of body fat in humans and other animals, as well as vegetable fat. They are also present in the blood to enable the bidirectional transference of adipose fat and blood glucose from the liver, and are a major component of human skin oils. (Wikipedia) De novo biosynthesis of triglycerides is also known as the phosphatidic acid pathway, and it is mainly associated with the liver and adipose tissue. All membrane-localized enzymes are coloured dark green in the image. First, dihydroxyacetone phosphate (or glycerone phosphate) from glycolysis is used by the cytosolic enzyme glycerol-3-phosphate dehydrogenase [NAD(+)] to synthesize sn-glycerol 3-phosphate. Second, the mitochondrial outer membrane enzyme glycerol-3-phosphate acyltransferase esterifies an acyl-group to the sn-1 position of sn-glycerol 3-phosphate to form 1-acyl-sn-glycerol 3-phosphate (lysophosphatidic acid or LPA). The next three steps are localized to the endoplasmic reticulum membrane. The enzyme 1-acyl-sn-glycerol-3-phosphate acyltransferase converts LPA into phosphatidic acid (1,2-diacyl-sn-glycerol 3-phosphate) by esterifying an acyl-group to the sn-2 position of the glycerol backbone. Next, magnesium-dependent phosphatidate phosphatase catalyzes the conversion of phosphatidic acid into diacylglycerol. Last, the enzyme diacylglycerol O-acyltransferase synthesizes triacylglycerol from diacylglycerol and a fatty acyl-CoA.

Proteins
Glycerol-3-phosphate acyltransferase 1, mitochondrial (GPAM, Q9HCL2); Glycerol-3-phosphate dehydrogenase [NAD(+)], cytoplasmic (GPD1, P21695); 1-acyl-sn-glycerol-3-phosphate acyltransferase alpha (AGPAT1, Q99943); Diacylglycerol O-acyltransferase 1 (DGAT1, O75907); Phosphatidate phosphatase LPIN1 (LPIN1, Q14693)

Metabolites
Coenzyme A; DG(20:3(5Z,8Z,11Z)/18:0/0:0); Dihydroxyacetone phosphate; Glycerol 3-phosphate; Hydrogen Ion; LPA(20:3(5Z,8Z,11Z)/0:0); Meadoyl-CoA; NAD; NADH; Nervonoyl-CoA; PA(20:3(5Z,8Z,11Z)/18:0); Phosphate; Stearoyl-CoA; TG(20:3(5Z,8Z,11Z)/18:0/24:1(15Z)); Water

Reactions and transport
1. NADH + Dihydroxyacetone phosphate + Hydrogen Ion => NAD + Glycerol 3-phosphate; enzyme: Glycerol-3-phosphate dehydrogenase [NAD(+)], cytoplasmic (GPD1)
2. Meadoyl-CoA + Glycerol 3-phosphate => Coenzyme A + LPA(20:3(5Z,8Z,11Z)/0:0); enzyme: Glycerol-3-phosphate acyltransferase 1, mitochondrial (GPAM)
3. Stearoyl-CoA + LPA(20:3(5Z,8Z,11Z)/0:0) => Coenzyme A + PA(20:3(5Z,8Z,11Z)/18:0); enzyme: 1-acyl-sn-glycerol-3-phosphate acyltransferase alpha (AGPAT1)
4. Water + PA(20:3(5Z,8Z,11Z)/18:0) => DG(20:3(5Z,8Z,11Z)/18:0/0:0) + Phosphate; enzyme: Phosphatidate phosphatase LPIN1 (LPIN1)
5. Nervonoyl-CoA + DG(20:3(5Z,8Z,11Z)/18:0/0:0) => Coenzyme A + TG(20:3(5Z,8Z,11Z)/18:0/24:1(15Z)); enzyme: Diacylglycerol O-acyltransferase 1 (DGAT1)

Linked pathways
Glycolysis via Dihydroxyacetone phosphate

References
PMID 18238778, PMID 21873652, PMID 16214399, PMID 8944226, PMID 24549054, PMID 7772607, PMID 14702039, PMID 17974005

Pathway: De Novo Triacylglycerol Biosynthesis TG(20:3(5Z,8Z,11Z)/18:0/24:1(15Z)) (SMP0023041, PW023916)